Cardiolipin Biosynthesis CL(22:5(7Z,10Z,13Z,16Z,19Z)/18:2(9Z,12Z)/18:2(9Z,12Z)/18:1(11Z)) (SMP0080298, PW081314)

Organism: Bos taurus
Category: Metabolic

Reactions:
1. NADH + Dihydroxyacetone phosphate + Hydrogen Ion => NAD + Glycerol 3-phosphate; catalyst: Glycerol-3-phosphate dehydrogenase [NAD(+)], cytoplasmic (GPD1)
2. Clupanodonoyl-CoA + Glycerol 3-phosphate => Coenzyme A + LPA(22:5(7Z,10Z,13Z,16Z,19Z)/0:0); catalyst: Dihydroxyacetone phosphate acyltransferase (GNPAT)
3. Linoleoyl-CoA + LPA(22:5(7Z,10Z,13Z,16Z,19Z)/0:0) => PA(22:5(7Z,10Z,13Z,16Z,19Z)/18:2(9Z,12Z)) + Coenzyme A; catalyst: 1-acyl-sn-glycerol-3-phosphate acyltransferase delta (AGPAT4)
4. Transport: PA(22:5(7Z,10Z,13Z,16Z,19Z)/18:2(9Z,12Z)) [Mitochondrial Outer Membrane] => PA(22:5(7Z,10Z,13Z,16Z,19Z)/18:2(9Z,12Z)) [Mitochondrial Inner Membrane]
5. PA(22:5(7Z,10Z,13Z,16Z,19Z)/18:2(9Z,12Z)) + Cytidine triphosphate => CDP-DG(22:5(7Z,10Z,13Z,16Z,19Z)/18:2(9Z,12Z)) + Pyrophosphate; catalyst: Phosphatidate cytidylyltransferase 2 (CDS2); EC 2.7.7.41
6. CDP-DG(22:5(7Z,10Z,13Z,16Z,19Z)/18:2(9Z,12Z)) + Glycerol 3-phosphate => Cytidine monophosphate + PGP(22:5(7Z,10Z,13Z,16Z,19Z)/18:2(9Z,12Z)); catalyst: CDP-diacylglycerol--glycerol-3-phosphate 3-phosphatidyltransferase, mitochondrial (PGS1); EC 2.7.8.5
7. Water + PGP(22:5(7Z,10Z,13Z,16Z,19Z)/18:2(9Z,12Z)) => Phosphate + PG(22:5(7Z,10Z,13Z,16Z,19Z)/18:2(9Z,12Z)); catalyst: Protein tyrosine phosphatase, mitochondrial 1 (PTPMT1)
8. CDP-DG(18:2(9Z,12Z)/18:1(11Z)) + PG(22:5(7Z,10Z,13Z,16Z,19Z)/18:2(9Z,12Z)) => Cytidine monophosphate + CL(22:5(7Z,10Z,13Z,16Z,19Z)/18:2(9Z,12Z)/18:2(9Z,12Z)/18:1(11Z)); catalyst: CRLS1 protein (CRLS1)

Linked pathways:
Glycolysis via Dihydroxyacetone phosphate

Proteins:
Glycerol-3-phosphate dehydrogenase [NAD(+)], cytoplasmic (GPD1, Q5EA88); Phosphatidate cytidylyltransferase 2 (CDS2, A0JNC1); Dihydroxyacetone phosphate acyltransferase (GNPAT, A4IF87); CDP-diacylglycerol--glycerol-3-phosphate 3-phosphatidyltransferase, mitochondrial (PGS1, Q2KJ28); CRLS1 protein (CRLS1, A5PJS7); Protein tyrosine phosphatase, mitochondrial 1 (PTPMT1, Q2NKZ7); 1-acyl-sn-glycerol-3-phosphate acyltransferase delta (AGPAT4, Q5E9R2)

Metabolites:
CDP-DG(18:2(9Z,12Z)/18:1(11Z)); CDP-DG(22:5(7Z,10Z,13Z,16Z,19Z)/18:2(9Z,12Z)); CL(22:5(7Z,10Z,13Z,16Z,19Z)/18:2(9Z,12Z)/18:2(9Z,12Z)/18:1(11Z)); Clupanodonoyl-CoA; Coenzyme A; Cytidine monophosphate; Cytidine triphosphate; Dihydroxyacetone phosphate; Glycerol 3-phosphate; Hydrogen Ion; LPA(22:5(7Z,10Z,13Z,16Z,19Z)/0:0); Linoleoyl-CoA; NAD; NADH; PA(22:5(7Z,10Z,13Z,16Z,19Z)/18:2(9Z,12Z)); PG(22:5(7Z,10Z,13Z,16Z,19Z)/18:2(9Z,12Z)); PGP(22:5(7Z,10Z,13Z,16Z,19Z)/18:2(9Z,12Z)); Phosphate; Pyrophosphate; Water

Description:
Cardiolipin (CL) is an important component of the inner mitochondrial membrane where it constitutes about 20% of the total lipid composition. It is essential for the optimal function of numerous enzymes that are involved in mitochondrial energy metabolism. (Wikipedia) Cardiolipin biosynthesis occurs mainly in the mitochondria, but there also exists an alternative synthesis route for CDP-diacylglycerol that takes place in the endoplasmic reticulum. This second route may supplement this pathway. All membrane-localized enzymes are coloured dark green in the image. First, dihydroxyacetone phosphate (or glycerone phosphate) from glycolysis is used by the cytosolic enzyme glycerol-3-phosphate dehydrogenase [NAD(+)] to synthesize sn-glycerol 3-phosphate. Second, the mitochondrial outer membrane enzyme glycerol-3-phosphate acyltransferase esterifies an acyl-group to the sn-1 position of sn-glycerol 3-phosphate to form 1-acyl-sn-glycerol 3-phosphate (lysophosphatidic acid or LPA). Third, the enzyme 1-acyl-sn-glycerol-3-phosphate acyltransferase converts LPA into phosphatidic acid (PA or 1,2-diacyl-sn-glycerol 3-phosphate) by esterifying an acyl-group to the sn-2 position of the glycerol backbone. PA is then transferred to the inner mitochondrial membrane to continue cardiolipin synthesis. Fourth, magnesium-dependent phosphatidate cytidylyltransferase catalyzes the conversion of PA into CDP-diacylglycerol. Fifth, CDP-diacylglycerol--glycerol-3-phosphate 3-phosphatidyltransferase synthesizes phosphatidylglycerophosphate (PGP). Sixth, phosphatidylglycerophosphatase and protein-tyrosine phosphatase dephosphorylates PGP to form phosphatidylglycerol (PG). Last, cardiolipin synthase catalyzes the synthesis of cardiolipin by transferring a phosphatidyl group from a second CDP-diacylglycerol to PG. It requires a divalent metal cation cofactor.